ModelinRefCondition_s7p (SystemsBioinformatics/cbmpy): Alternate Carbon Metabolism
Organism: an organism or community that the file does not name
19 reactions.
The model file names no subsystems; reactions are grouped by the subsystem or pathway that their identifiers have in BiGG, VMH, KEGG or MetaCyc, so a group may be only a fragment of its pathway.

1. UDPglucose--hexose-1-phosphate uridylyltransferase, EC 2.7.7.12
   alpha-D-Galactose 1-phosphate + UDPglucose <=> UDPgalactose + D-Glucose 1-phosphate  (cytosol)

2. phosphoglucomutase, EC 5.4.2.2, 5.4.2.5, 5.4.2.8
   D-Glucose 1-phosphate <=> D-Glucose 6-phosphate  (cytosol)

3. UDPglucose 4-epimerase, EC 5.1.3.2
   UDPglucose <=> UDPgalactose  (cytosol)

4. lacaldehyde reductase (S-propane-1,2-diol forming), EC 1.1.1.77
   H+ + NADH + L-Lactaldehyde <=> NAD+ + (S)-Propane-1,2-diol  (cytosol)

5. D-fructokinase // D-fructose(D-mannose)kinase // fructokinase // fructokinase (phosphorylating), EC 2.7.1.1, 2.7.1.4
   ATP + D-Fructose => ADP + H+ + D-Fructose 6-phosphate  (cytosol)

6. mannose-6-phosphate isomerase, EC 5.3.1.8
   D-Mannose 6-phosphate <=> D-Fructose 6-phosphate  (cytosol)

7. phosphopentomutase, EC 5.4.2, 5.4.2.2, 5.4.2.7
   alpha-D-Ribose 1-phosphate <=> alpha-D-Ribose 5-phosphate  (cytosol)

8. Phosphoglycolate phosphatase, EC 3.1.3.18
   H2O + 2-Phosphoglycolate => Phosphate + Glycolate  (cytosol)

9. phosphomannomutase, EC 5.4.2.8
   D-Mannose 1-phosphate <=> D-Mannose 6-phosphate  (cytosol)

10. Deoxyribokinase, EC 2.7.1.15
   ATP + Deoxyribose => ADP + H+ + 2-Deoxy-D-ribose 5-phosphate  (cytosol)

11. deoxyribose-phosphate aldolase, EC 4.1.2.4
   2-Deoxy-D-ribose 5-phosphate => Acetaldehyde + Glyceraldehyde 3-phosphate  (cytosol)

12. alcohol dehydrogenase (glycerol), EC 1.1.1.21, 1.1.1.72
   H+ + NADH + D-Glyceraldehyde <=> NAD+ + Glycerol  (cytosol)

13. Glycerol dehydrogenase, EC 1.1.1.6
   NAD+ + Glycerol => H+ + NADH + Dihydroxyacetone  (cytosol)

14. glycerol kinase, EC 2.7.1.30
   ATP + Glycerol => ADP + H+ + Glycerol 3-phosphate  (cytosol)

15. glycerol-3-phosphate dehydrogenase (NAD), EC 1.1.1.94
   NAD+ + Glycerol 3-phosphate <=> H+ + NADH + Dihydroxyacetone phosphate  (cytosol)

16. Phosphofructokinase (2), EC 2.7.1.11, 2.7.1.144, 2.7.1.56
   ATP + D-Tagatose 6-phosphate => ADP + H+ + D-Tagatose 1,6-biphosphate  (cytosol)

17. Cytidine hydrolase, EC 3.2.2.3, 3.2.2.8
   H2O + Cytidine => Cytosine + D-Ribose  (cytosol)

18. ribokinase, EC 2.7.1.15
   ATP + D-Ribose => ADP + H+ + alpha-D-Ribose 5-phosphate  (cytosol)

19. tartronate semialdehyde reductase, EC 1.1.1, 1.1.1.60
   H+ + NADH + 2-Hydroxy-3-oxopropanoate <=> NAD+ + (R)-Glycerate  (cytosol)